pentose phosphate pathway (partial) in an organism or community that the file does not name
Subsystem of filtered-Reactions.tbl (DriesClose/Validation-PaRMMoSaHN), a genome-scale metabolic model of an organism or community that the file does not name. It holds 11 reactions and 3 genes.

- D-Ribulose5-phosphate <-> D-Xylulose5-phosphate in the cytosol. D-Ribulose-5-phosphate 3-epimerase (EC 5.1.3.1), encoded by KDHFCO_05000 or KDHFCO_11400. KEGG R01529; MetaNetX MNXR104083.
- D-fructose-6-phosphate + Glyceraldehyde3-phosphate <-> D-Xylulose5-phosphate + D-Erythrose4-phosphate in the cytosol. D-Fructose 6-phosphate:D-glyceraldehyde-3-phosphate glycolaldehyde transferase (EC 2.2.1.1), encoded by KDHFCO_04545. KEGG R01067; MetaNetX MNXR106812.
- Glyceraldehyde3-phosphate + Sedoheptulose7-phosphate <-> ribose-5-phosphate + D-Xylulose5-phosphate in the cytosol. Sedoheptulose-7-phosphate:D-glyceraldehyde-3-phosphate glycolaldehyde transferase (EC 2.2.1.1), encoded by KDHFCO_04545. MetaNetX MNXR107105.
- ribose-5-phosphate + Aminofructose 6-phosphate <-> Sedoheptulose7-phosphate + Iminoerythrose 4-phosphate in the cytosol. sedoheptulose-7-phosphate:D-glyceraldehyde-3-phosphate glycolaldehydetransferase (EC 2.2.1.1), encoded by KDHFCO_04545. MetaNetX MNXR110376.
- TPP + Sedoheptulose7-phosphate <-> ribose-5-phosphate + 2-(1,2-Dihydroxyethyl)-TPP in the cytosol. D-Sedoheptulose-7-phosphate:thiamin diphosphate glycolaldehydetransferase (EC 2.2.1.1), encoded by KDHFCO_04545. MetaNetX MNXR110600.
- TPP + D-Xylulose5-phosphate <-> Glyceraldehyde3-phosphate + 2-(1,2-Dihydroxyethyl)-TPP in the cytosol. D-xylulose-5-phosphate:thiamin diphosphate glycolaldehydetransferase (EC 2.2.1.1), encoded by KDHFCO_04545. KEGG R06861; MetaNetX MNXR110598.
- Glyceraldehyde3-phosphate + Sedoheptulose7-phosphate <-> D-Xylulose5-phosphate + alpha-D-Ribose 5-phosphate in the cytosol. Sedoheptulose-7-phosphate:D-glyceraldehyde-3-phosphate glycolaldehyde transferase (EC 2.2.1.1), encoded by KDHFCO_04545.
- Glyceraldehyde3-phosphate + 6-O-phosphonato-beta-D-fructofuranose <-> D-Xylulose5-phosphate + D-Erythrose4-phosphate in the cytosol. beta-D-Fructose 6-phosphate:D-glyceraldehyde-3-phosphate glycolaldehyde transferase (EC 2.2.1.1), encoded by KDHFCO_04545.
- Aminofructose 6-phosphate + alpha-D-Ribose 5-phosphate <-> Sedoheptulose7-phosphate + Iminoerythrose 4-phosphate in the cytosol. sedoheptulose-7-phosphate:D-glyceraldehyde-3-phosphate glycolaldehydetransferase (EC 2.2.1.1), encoded by KDHFCO_04545.
- TPP + Sedoheptulose7-phosphate <-> 2-(1,2-Dihydroxyethyl)-TPP + alpha-D-Ribose 5-phosphate in the cytosol. D-Sedoheptulose-7-phosphate:thiamin diphosphate glycolaldehydetransferase (EC 2.2.1.1), encoded by KDHFCO_04545.
- L-ribulose-5-phosphate <-> L-Xylulose 5-phosphate in the cytosol. Ribulose Phosphate 3 Epimerase (EC 5.1.3.1), encoded by KDHFCO_05000 or KDHFCO_11400.

Genes: KDHFCO_04545, KDHFCO_05000, KDHFCO_11400